# Sphingolipid metabolism - Escherichia coli NA114 (UPEC)
KEGG pathway ena00600
Organism: Escherichia coli NA114 (UPEC) (Prokaryotes > Bacteria > Enterobacteria > Escherichia)
Projected from a reference pathway through KEGG orthologs, so not all of it need apply to this organism.
Class: Metabolism > Lipid metabolism

[Reactions]
- Palmitoyl-CoA => 3-Dehydrosphinganine. Palmitoyl-CoA + L-Serine <=> 3-Dehydrosphinganine + CoA + CO2 (R01281, EC 2.3.1.50). Catalysed by serine palmitoyltransferase: bioF (ECNA114_3061).
- 3-Dehydrosphinganine => Oxidized ceramide. 3-Dehydrosphinganine + Acyl-CoA <=> Oxidized ceramide + CoA (R13552, EC 2.3.1.-). Catalysed by bacterial ceramide synthase: yghO (ECNA114_3057).
- Oxidized ceramide <=> Dihydroceramide (R13564, EC 1.-.-.-). Catalysed by ceramide reductase: ECNA114_3059.
- Digalactosylceramide => Galactosylceramide. Digalactosylceramide + H2O <=> Galactosylceramide + D-Galactose (R04019, EC 3.2.1.22). Catalysed by alpha-galactosidase: melA (ECNA114_4301).
- Sulfatide => Galactosylceramide. Sulfatide + H2O <=> Galactosylceramide + Sulfate (R04856, EC 3.1.6.1). Catalysed by arylsulfatase: ECNA114_0002, aslA (ECNA114_3936).
- Lactosylceramide => Glucosylceramide. Lactosylceramide + H2O <=> Glucosylceramide + D-Galactose (R03355, EC 3.2.1.23). Catalysed by beta-galactosidase: lacZ (ECNA114_0327).
- alpha-D-Galactosyl-(1->4)-beta-D-galactosyl-(1->4)-beta-D-glucosyl-(1<->1)-ceramide => Lactosylceramide. alpha-D-Galactosyl-(1->4)-beta-D-galactosyl-(1->4)-beta-D-glucosyl-(1<->1)-ceramide + H2O <=> D-Galactose + Lactosylceramide (R03618, EC 3.2.1.22). Catalysed by alpha-galactosidase: melA.
